filtered-Reactions.tbl (DriesClose/Validation-PaRMMoSaHN): pyridoxal 5'-phosphate biosynthesis I
Organism: an organism or community that the file does not name
4 reactions and 5 genes.

reaction | equation | compartment | EC | gene rule | PMID
rxn01331_c0: D-erythrose 4-phosphate:NAD+ oxidoreductase | H2O + NAD + D-Erythrose4-phosphate <=> 2 H+ + NADH + 4-Phosphoerythronate | cytosol | 1.2.1.72 | EABAIN_02735 or EABAIN_12315 | -
rxn02914_c0: 3-Phosphoserine:2-oxoglutarate aminotransferase | 2-Oxoglutarate + phosphoserine <=> L-Glutamate + 3-Phosphonooxypyruvate | cytosol | 2.6.1.52 | EABAIN_03090 | -
rxn03445_c0: O-Phospho-4-hydroxy-L-threonine:2-oxoglutarate aminotransferase | 2-Oxoglutarate + 4-(Phosphonooxy)-threonine <=> L-Glutamate + 2-Oxo-3-hydroxy-4-phosphobutanoate | cytosol | 2.6.1.52 | EABAIN_03090 | -
rxn03909_c0: 1-Deoxy-D-xylulose-5-phosphate pyruvate-lyase (carboxylating) | H+ + Pyruvate + Glyceraldehyde3-phosphate => CO2 + 1-deoxy-D-xylulose5-phosphate | cytosol | 2.2.1.7, 4.1.3.37 | EABAIN_07625 or EABAIN_09025 | -